ethanol degradation II in an organism or community that the file does not name
Subsystem of Cecum.out.p_ctg.gfa.seq.fa.len.linear.fa.bin.762 (ParkinsonLab/ChickenGIT_modeling), a genome-scale metabolic model of an organism or community that the file does not name. It holds 45 reactions and 3 genes.

1. 2,5-dioxopentanoate:NADP+ 5-oxidoreductase (rxn00196_c0), EC 1.2.1.3, 1.1.1.70
   H2O + NADP + 2,5-Dioxopentanoate <=> 2 H+ + NADPH + 2-Oxoglutarate  (cytosol)
   Genes: sequence_1_340831_343410
   KEGG R00264; MetaNetX MNXR106443

2. Ethanol:NAD+ oxidoreductase (rxn00543_c0), EC 1.1.1.1
   NAD + Ethanol <=> H+ + Acetaldehyde + NADH  (cytosol)
   Genes: sequence_1_340831_343410
   KEGG R00754; MetaNetX MNXR95725

3. Acetaldehyde:NAD+ oxidoreductase (rxn00506_c0), EC 1.2.1.3, 1.1.1.70
   H2O + NAD + Acetaldehyde => 2 H+ + NADH + Acetate  (cytosol)
   Genes: sequence_1_340831_343410
   KEGG R00710; MetaNetX MNXR95749

4. Acetate:CoA ligase (AMP-forming) (rxn00175_c0), EC 6.2.1.1
   ATP + CoA + Acetate => PPi + H+ + AMP + Acetyl-CoA  (cytosol)
   KEGG R00235; MetaNetX MNXR95413

5. ATP:acetate adenylyltransferase (rxn00226_c0), EC 6.2.1.1
   ATP + Acetate => PPi + Acetyl adenylate  (cytosol)
   KEGG R00316; MetaNetX MNXR105307

6. acetyl adenylate:CoA acetyltransferase (rxn00176_c0), EC 6.2.1.1
   CoA + Acetyl adenylate => H+ + AMP + Acetyl-CoA  (cytosol)
   KEGG R00236; MetaNetX MNXR105304

7. aldehyde dehydrogenase, putative / antiquitin, putative (rxn31363_c0), EC 1.2.1.3, 1.1.1.70
   H2O + Acetaldehyde + NADP => 2 H+ + Acetate + NADPH  (cytosol)
   Genes: sequence_1_340831_343410

8. 3-aminopropanal:NAD+ oxidoreductase (rxn00653_c0), EC 1.2.1.3, 1.1.1.70
   2 H+ + NADH + beta-Alanine <=> H2O + NAD + 3-Aminopropanal  (cytosol)
   Genes: sequence_1_340831_343410
   KEGG R00904; MetaNetX MNXR95748

9. Glycerol:NAD+ oxidoreductase (rxn00763_c0), EC 1.1.1.1
   NAD + Glycerol <=> H+ + NADH + D-Glyceraldehyde  (cytosol)
   Genes: sequence_1_340831_343410 or sequence_1_813245_814333
   KEGG R01036; MetaNetX MNXR95709

10. D-Glyceraldehyde:NAD+ oxidoreductase (rxn01286_c0), EC 1.2.1.3, 1.1.1.70
   H2O + NAD + D-Glyceraldehyde => 2 H+ + NADH + Glycerate  (cytosol)
   Genes: sequence_1_340831_343410
   KEGG R01752; MetaNetX MNXR100310

11. 4-Aminobutyraldehyde:NAD+ oxidoreductase (rxn01459_c0), EC 1.2.1.3, 1.1.1.70
   H2O + NADP + 4-Aminobutanal => 2 H+ + NADPH + GABA  (cytosol)
   Genes: sequence_1_340831_343410
   KEGG R01986; MetaNetX MNXR94991

12. Retinol:NAD+ oxidoreductase (rxn01530_c0), EC 1.1.1.1
   NAD + Retinol <=> H+ + NADH + Retinal  (cytosol)
   Genes: sequence_1_340831_343410
   KEGG R02124; MetaNetX MNXR103439

13. Propane-1,3-diol:NAD+ 1-oxidoreductase (rxn01710_c0), EC 1.1.1.1
   H+ + NADH + Propanal <=> NAD + Optal  (cytosol)
   Genes: sequence_1_340831_343410 or sequence_1_749121_750272
   KEGG R02377; MetaNetX MNXR95727

14. 4-aminobutanal:NAD+ 1-oxidoreductase (rxn01851_c0), EC 1.2.1.3, 1.1.1.70
   H2O + NAD + 4-Aminobutanal => 2 H+ + NADH + GABA  (cytosol)
   Genes: sequence_1_340831_343410
   KEGG R02549; MetaNetX MNXR95191

15. Phenylethylalcohol:NAD+ oxidoreductase (rxn01902_c0), EC 1.1.1.1
   NAD + 2-phenylethanol <=> H+ + NADH + alpha-Tolualdehyde  (cytosol)
   Genes: sequence_1_340831_343410
   KEGG R02611; MetaNetX MNXR95722

16. Indole-3-acetaldehyde:NAD+ oxidoreductase (rxn01937_c0), EC 1.2.1.3, 1.1.1.70
   H2O + NAD + Indoleacetaldehyde <=> 2 H+ + NADH + Indoleacetate  (cytosol)
   Genes: sequence_1_340831_343410
   KEGG R02678; MetaNetX MNXR95744

17. 2-Propyn-1-al:NAD+ oxidoreductase (rxn02106_c0), EC 1.2.1.3, 1.1.1.70
   H2O + NAD + 2-Propyn-1-al <=> 2 H+ + NADH + Propynoate  (cytosol)
   Genes: sequence_1_340831_343410
   KEGG R02940; MetaNetX MNXR107839

18. D-Glucuronolactone:NAD+ oxidoreductase (rxn02122_c0), EC 1.2.1.3, 1.1.1.70
   2 H2O + NAD + Glucurone => 3 H+ + NADH + D-Glucarate  (cytosol)
   Genes: sequence_1_340831_343410
   KEGG R02957; MetaNetX MNXR95753

19. 4-Trimethylammoniobutanal:NAD+ 1-oxidoreductase (rxn02350_c0), EC 1.2.1.3, 1.1.1.70
   H2O + NAD + 4-Trimethylammoniobutanal <=> 2 H+ + NADH + gamma-butyrobetaine  (cytosol)
   Genes: sequence_1_340831_343410
   KEGG R03283; MetaNetX MNXR108074

20. 3,4-Dihydroxyphenylacetaldehyde:NAD+ oxidoreductase (rxn02364_c0), EC 1.2.1.3, 1.1.1.70
   H2O + NAD + Protocatechuatealdehyde <=> 2 H+ + NADH + Homoprotocatechuate  (cytosol)
   Genes: sequence_1_340831_343410
   KEGG R03300; MetaNetX MNXR94831

21. (S)-Methylmalonate semialdehyde:NAD+ oxidoreductase (rxn02729_c0), EC 1.2.1.3, 1.1.1.70
   H2O + NAD + 3-Oxo-2-methylpropanoate <=> 2 H+ + NADH + Methylmalonate  (cytosol)
   Genes: sequence_1_340831_343410

22. Imidazole acetaldehyde:NAD+ oxidoreductase (rxn02853_c0), EC 1.2.1.3, 1.1.1.70
   H2O + NAD + Imidazole acetaldehyde <=> 2 H+ + NADH + 4-Imidazoleacetate  (cytosol)
   Genes: sequence_1_340831_343410
   KEGG R04065; MetaNetX MNXR95745

23. 4-Hydroxyphenylethanol:NAD+ oxidoreductase (rxn02996_c0), EC 1.1.1.1
   NAD + Tyrosol <=> H+ + NADH + 4-Hydroxyphenylacetaldehyde  (cytosol)
   Genes: sequence_1_340831_343410
   KEGG R04304; MetaNetX MNXR108795

24. rxn03282 (rxn03282_c0), EC 1.1.1.1
   NAD + 5beta-Cholestane-3alpha,7alpha,26-triol <=> H+ + NADH + 3alpha,7alpha-Dihydroxy-5beta-cholestan-26-al  (cytosol)
   Genes: sequence_1_340831_343410
   KEGG R04805; MetaNetX MNXR109129

25. 3alpha,7alpha-Dihydroxy-5beta-cholestan-26-al:NAD+ oxidoreductase (rxn03106_c0), EC 1.2.1.3, 1.1.1.70
   H2O + NAD + 3alpha,7alpha-Dihydroxy-5beta-cholestan-26-al <=> 2 H+ + NADH + 3alpha,7alpha-Dihydroxy-5beta-cholestanate  (cytosol)
   Genes: sequence_1_340831_343410
   KEGG R04506; MetaNetX MNXR108934

26. 3,4-Dihydroxyphenylethyleneglycol:NAD+ oxidoreductase (rxn03333_c0), EC 1.1.1.1
   NAD + 3,4-Dihydroxyphenylethyleneglycol <=> H+ + NADH + 3,4-Dihydroxymandelaldehyde  (cytosol)
   Genes: sequence_1_340831_343410
   KEGG R04880; MetaNetX MNXR94833

27. 3,4-Dihydroxymandelaldehyde:NAD+ oxidoreductase (rxn03335_c0), EC 1.2.1.3, 1.1.1.70
   H2O + NAD + 3,4-Dihydroxymandelaldehyde <=> 2 H+ + NADH + Dihydroxymandelic acid  (cytosol)
   Genes: sequence_1_340831_343410
   KEGG R04882; MetaNetX MNXR109188

28. 3-Methoxy-4-hydroxyphenylglycolaldehyde:NAD+ oxidoreductase (rxn03343_c0), EC 1.2.1.3, 1.1.1.70
   H2O + NAD + 3-Methoxy-4-hydroxyphenylglycolaldehyde <=> 2 H+ + NADH + Vanillylmandelic acid  (cytosol)
   Genes: sequence_1_340831_343410
   KEGG R04891; MetaNetX MNXR109196

29. 5-Hydroxyindoleacetaldehyde:NAD+ oxidoreductase (rxn03354_c0), EC 1.2.1.3, 1.1.1.70
   H2O + NAD + 5-Hydroxyindoleacetaldehyde <=> 2 H+ + NADH + 5-Hydroxyindoleacetate  (cytosol)
   Genes: sequence_1_340831_343410
   KEGG R04903; MetaNetX MNXR109205

30. N4-Acetylaminobutanal:NAD+ oxidoreductase (rxn03423_c0), EC 1.2.1.3, 1.1.1.70
   H2O + NAD + N4-Acetylaminobutanal <=> 2 H+ + NADH + 4-Acetamidobutanoate  (cytosol)
   Genes: sequence_1_340831_343410
   KEGG R05050; MetaNetX MNXR101805

31. Chloroacetaldehyde:NAD+ oxidoreductase (rxn03598_c0), EC 1.2.1.3, 1.1.1.70
   H2O + NAD + 2-Chloroethanal <=> 2 H+ + NADH + Chloroacetic acid  (cytosol)
   Genes: sequence_1_340831_343410
   KEGG R05286; MetaNetX MNXR109457

32. 3-Methylbutanol:NAD(P) oxidoreductase (rxn03955_c0), EC 1.1.1.1
   NAD + Isoamyl alcohol <=> H+ + NADH + 3-Methylbutanal  (cytosol)
   Genes: sequence_1_340831_343410
   MetaNetX MNXR95720

33. Aldehyde:NAD+ oxidoreductase (rxn04234_c0), EC 1.2.1.3, 1.1.1.70
   H2O + NAD + Perillaldehyde <=> 2 H+ + NADH + Perillic acid  (cytosol)
   Genes: sequence_1_340831_343410
   KEGG R06366; MetaNetX MNXR110183

34. 1-hydroxymethylnaphthalene:NAD+ oxidoreductase (rxn04726_c0), EC 1.1.1.1
   NAD + 1-Naphthalenemethanol <=> H+ + NADH + 1-Naphthaldehyde  (cytosol)
   Genes: sequence_1_340831_343410
   KEGG R06917; MetaNetX MNXR110642

35. (2-naphthyl)methanol:NAD+ oxidoreductase (rxn04736_c0), EC 1.1.1.1
   NAD + (2-Naphthyl)methanol <=> H+ + NADH + 2-Naphthaldehyde  (cytosol)
   Genes: sequence_1_340831_343410
   KEGG R06927; MetaNetX MNXR110652

36. Trichloroethanol:NAD+ oxidoreductase (rxn04908_c0), EC 1.1.1.1
   H+ + NADH + Chloral hydrate => H2O + NAD + Trichloroethanol  (cytosol)
   Genes: sequence_1_340831_343410
   KEGG R07105; MetaNetX MNXR110813

37. 1-octanal dehydrogenase (NAD+) (rxn09975_c0), EC 1.2.1.3, 1.1.1.70
   H2O + NAD + octanal <=> 2 H+ + NADH + octanoate  (cytosol)
   Genes: sequence_1_340831_343410
   MetaNetX MNXR95760

38. fatty aldehyde dehydrogenase (rxn19124_c0), EC 1.2.1.3, 1.1.1.70
   H2O + NAD + 1-Octanal <=> 2 H+ + NADH + octanoate  (cytosol)
   Genes: sequence_1_340831_343410

39. alcophosphamide:NAD+ oxidoreductase (rxn11809_c0), EC 1.1.1.1
   H+ + NADH + Aldophosphamide <=> NAD + Alcophosphamide  (cytosol)
   Genes: sequence_1_340831_343410
   KEGG R08281; MetaNetX MNXR111836

40. 2-phenyl-1,3-propanediol monocarbamate:NAD+ oxidoreductase (rxn11834_c0), EC 1.1.1.1
   NAD + 2-Phenyl-1,3-propanediol monocarbamate <=> H+ + NADH + 3-Carbamoyl-2-phenylpropionaldehyde  (cytosol)
   Genes: sequence_1_340831_343410
   KEGG R08306; MetaNetX MNXR111858

41. 4-hydroxy-5-phenyltetrahydro-1,3-oxazin-2-one:NAD+ oxidoreductase (rxn11838_c0), EC 1.1.1.1
   NAD + 4-Hydroxy-5-phenyltetrahydro-1,3-oxazin-2-one <=> H+ + NADH + 5-Phenyl-1,3-oxazinane-2,4-dione  (cytosol)
   Genes: sequence_1_340831_343410
   KEGG R08310; MetaNetX MNXR111862

42. trans-3-Chloro-2-propene-1-ol:NAD+ oxidoreductase (rxn14054_c0), EC 1.1.1.1
   NAD + trans-3-Chloro-2-propene-1-ol <=> H+ + NADH + 3-Chloroallyl aldehyde  (cytosol)
   Genes: sequence_1_340831_343410
   KEGG R05233; MetaNetX MNXR109409

43. cis-3-Chloro-2-propene-1-ol:NAD+ oxidoreductase (rxn14089_c0), EC 1.1.1.1
   NAD + cis-3-Chloro-2-propene-1-ol <=> H+ + NADH + cis-3-Chloroallyl aldehyde  (cytosol)
   Genes: sequence_1_340831_343410
   KEGG R05234; MetaNetX MNXR109410

44. 3-Butyn-1-al:NAD+ oxidoreductase (rxn33160_c0), EC 1.2.1.3, 1.1.1.70
   H2O + NAD + 3-Butyn-1-al <=> 2 H+ + NADH + 3-Butynoate  (cytosol)
   Genes: sequence_1_340831_343410

45. ALDEHYDE DEHYDROGENASE (rxn38862_c0), EC 1.2.1.3, 1.1.1.70
   H2O + NAD + 2-Oxopropanal => 2 H+ + Pyruvate + NADH  (cytosol)
   Genes: sequence_1_340831_343410